# Cardiolipin Biosynthesis CL(22:5(7Z,10Z,13Z,16Z,19Z)/18:1(9Z)/22:6(4Z,7Z,10Z,13Z,16Z,19Z)/22:6(4Z,7Z,10Z,13Z,16Z,19Z)) (SMP0080297, PW081313)

Organism: Bos taurus
Category: Metabolic

## Summary
Cardiolipin (CL) is an important component of the inner mitochondrial membrane where it constitutes about 20% of the total lipid composition. It is essential for the optimal function of numerous enzymes that are involved in mitochondrial energy metabolism. (Wikipedia) Cardiolipin biosynthesis occurs mainly in the mitochondria, but there also exists an alternative synthesis route for CDP-diacylglycerol that takes place in the endoplasmic reticulum. This second route may supplement this pathway. All membrane-localized enzymes are coloured dark green in the image. First, dihydroxyacetone phosphate (or glycerone phosphate) from glycolysis is used by the cytosolic enzyme glycerol-3-phosphate dehydrogenase [NAD(+)] to synthesize sn-glycerol 3-phosphate. Second, the mitochondrial outer membrane enzyme glycerol-3-phosphate acyltransferase esterifies an acyl-group to the sn-1 position of sn-glycerol 3-phosphate to form 1-acyl-sn-glycerol 3-phosphate (lysophosphatidic acid or LPA). Third, the enzyme 1-acyl-sn-glycerol-3-phosphate acyltransferase converts LPA into phosphatidic acid (PA or 1,2-diacyl-sn-glycerol 3-phosphate) by esterifying an acyl-group to the sn-2 position of the glycerol backbone. PA is then transferred to the inner mitochondrial membrane to continue cardiolipin synthesis. Fourth, magnesium-dependent phosphatidate cytidylyltransferase catalyzes the conversion of PA into CDP-diacylglycerol. Fifth, CDP-diacylglycerol--glycerol-3-phosphate 3-phosphatidyltransferase synthesizes phosphatidylglycerophosphate (PGP). Sixth, phosphatidylglycerophosphatase and protein-tyrosine phosphatase dephosphorylates PGP to form phosphatidylglycerol (PG). Last, cardiolipin synthase catalyzes the synthesis of cardiolipin by transferring a phosphatidyl group from a second CDP-diacylglycerol to PG. It requires a divalent metal cation cofactor.

## Reactions
1. NADH + Dihydroxyacetone phosphate + Hydrogen Ion => NAD + Glycerol 3-phosphate; catalyst: Glycerol-3-phosphate dehydrogenase [NAD(+)], cytoplasmic (GPD1)
2. Clupanodonoyl-CoA + Glycerol 3-phosphate => Coenzyme A + LPA(22:5(7Z,10Z,13Z,16Z,19Z)/0:0); catalyst: Dihydroxyacetone phosphate acyltransferase (GNPAT)
3. Oleoyl-CoA + LPA(22:5(7Z,10Z,13Z,16Z,19Z)/0:0) => Coenzyme A + PA(22:5(7Z,10Z,13Z,16Z,19Z)/18:1(9Z)); catalyst: 1-acyl-sn-glycerol-3-phosphate acyltransferase delta (AGPAT4)
4. Transport: PA(22:5(7Z,10Z,13Z,16Z,19Z)/18:1(9Z)) [Mitochondrial Outer Membrane] => PA(22:5(7Z,10Z,13Z,16Z,19Z)/18:1(9Z)) [Mitochondrial Inner Membrane]
5. PA(22:5(7Z,10Z,13Z,16Z,19Z)/18:1(9Z)) + Cytidine triphosphate => CDP-DG(22:5(7Z,10Z,13Z,16Z,19Z)/18:1(9Z)) + Pyrophosphate; catalyst: Phosphatidate cytidylyltransferase 2 (CDS2); EC 2.7.7.41
6. CDP-DG(22:5(7Z,10Z,13Z,16Z,19Z)/18:1(9Z)) + Glycerol 3-phosphate => Cytidine monophosphate + PGP(22:5(7Z,10Z,13Z,16Z,19Z)/18:1(9Z)); catalyst: CDP-diacylglycerol--glycerol-3-phosphate 3-phosphatidyltransferase, mitochondrial (PGS1); EC 2.7.8.5
7. Water + PGP(22:5(7Z,10Z,13Z,16Z,19Z)/18:1(9Z)) => PG(22:5(7Z,10Z,13Z,16Z,19Z)/18:1(9Z)) + Phosphate; catalyst: Protein tyrosine phosphatase, mitochondrial 1 (PTPMT1)
8. PG(22:5(7Z,10Z,13Z,16Z,19Z)/18:1(9Z)) + CDP-DG(22:6(4Z,7Z,10Z,13Z,16Z,19Z)/22:6(4Z,7Z,10Z,13Z,16Z,19Z)) => Cytidine monophosphate + CL(22:5(7Z,10Z,13Z,16Z,19Z)/18:1(9Z)/22:6(4Z,7Z,10Z,13Z,16Z,19Z)/22:6(4Z,7Z,10Z,13Z,16Z,19Z)); catalyst: CRLS1 protein (CRLS1)

## Linked pathways
Glycolysis via Dihydroxyacetone phosphate

## Proteins
Glycerol-3-phosphate dehydrogenase [NAD(+)], cytoplasmic (GPD1, Q5EA88); Phosphatidate cytidylyltransferase 2 (CDS2, A0JNC1); Dihydroxyacetone phosphate acyltransferase (GNPAT, A4IF87); CDP-diacylglycerol--glycerol-3-phosphate 3-phosphatidyltransferase, mitochondrial (PGS1, Q2KJ28); CRLS1 protein (CRLS1, A5PJS7); Protein tyrosine phosphatase, mitochondrial 1 (PTPMT1, Q2NKZ7); 1-acyl-sn-glycerol-3-phosphate acyltransferase delta (AGPAT4, Q5E9R2)

## Metabolites
CDP-DG(22:5(7Z,10Z,13Z,16Z,19Z)/18:1(9Z)); CDP-DG(22:6(4Z,7Z,10Z,13Z,16Z,19Z)/22:6(4Z,7Z,10Z,13Z,16Z,19Z)); CL(22:5(7Z,10Z,13Z,16Z,19Z)/18:1(9Z)/22:6(4Z,7Z,10Z,13Z,16Z,19Z)/22:6(4Z,7Z,10Z,13Z,16Z,19Z)); Clupanodonoyl-CoA; Coenzyme A; Cytidine monophosphate; Cytidine triphosphate; Dihydroxyacetone phosphate; Glycerol 3-phosphate; Hydrogen Ion; LPA(22:5(7Z,10Z,13Z,16Z,19Z)/0:0); NAD; NADH; Oleoyl-CoA; PA(22:5(7Z,10Z,13Z,16Z,19Z)/18:1(9Z)); PG(22:5(7Z,10Z,13Z,16Z,19Z)/18:1(9Z)); PGP(22:5(7Z,10Z,13Z,16Z,19Z)/18:1(9Z)); Phosphate; Pyrophosphate; Water